A KEGG organism pathway
Organism: Kutzneria buriramensis (Prokaryotes > Bacteria > Actinomycetota > Kutzneria)
The steps and any description are KEGG's general ones. This genome's genes are matched to them by orthology.
Only part of this genome's gene assignments is listed here. (part 2 of 2)

Further reactions:
* 2-Oxoglutarate <=> Succinyl-CoA. 2-Oxoglutarate + CoA + NAD+ <=> Succinyl-CoA + CO2 + NADH + H+ (R08549, EC 1.2.1.105). Catalysed by dihydrolipoyl dehydrogenase: lpdA; multifunctional 2-oxoglutarate metabolism enzyme: Q4V65_31045.
* L-Glutamate <=> 4-Aminobutanoate. L-Glutamate <=> 4-Aminobutanoate + CO2 (R00261, EC 4.1.1.15). Catalysed by glutamate decarboxylase: Q4V65_27090.
* 4-Aminobutanoate <=> Succinate semialdehyde. 4-Aminobutanoate + 2-Oxoglutarate <=> Succinate semialdehyde + L-Glutamate (R01648, EC 2.6.1.19). Catalysed by 4-aminobutyrate aminotransferase / (S)-3-amino-2-methylpropionate transaminase / 5-aminovalerate transaminase: gabT.
* 5-Aminolevulinate <=> Porphobilinogen. 2 5-Aminolevulinate <=> Porphobilinogen + 2 H2O (R00036, EC 4.2.1.24). Catalysed by porphobilinogen synthase: hemB (Q4V65_28380).
* Porphobilinogen <=> Hydroxymethylbilane. 4 Porphobilinogen + H2O <=> Hydroxymethylbilane + 4 Ammonia (R00084, EC 2.5.1.61). Catalysed by hydroxymethylbilane synthase: hemC (Q4V65_28370).
* Uroporphyrinogen III <=> Precorrin 2. 2 S-Adenosyl-L-methionine + Uroporphyrinogen III <=> 2 S-Adenosyl-L-homocysteine + Precorrin 2 (R03194, EC 2.1.1.107). Catalysed by uroporphyrin-III C-methyltransferase / precorrin-2 dehydrogenase / sirohydrochlorin ferrochelatase: cobA (Q4V65_33770); uroporphyrin-III C-methyltransferase: cobA (Q4V65_16870).
* Precorrin 2 <=> Sirohydrochlorin. Precorrin 2 + NAD+ <=> Sirohydrochlorin + NADH + H+ (R03947, EC 1.3.1.76). Catalysed by uroporphyrin-III C-methyltransferase / precorrin-2 dehydrogenase / sirohydrochlorin ferrochelatase: cobA.
* 3-Phospho-D-glycerate <=> 3-Phosphonooxypyruvate. 3-Phospho-D-glycerate + NAD+ <=> 3-Phosphonooxypyruvate + NADH + H+ (R01513, EC 1.1.1.95). Catalysed by D-3-phosphoglycerate dehydrogenase / 2-oxoglutarate reductase: serA (Q4V65_32840).
* L-Serine <=> 5,10-Methylenetetrahydromethanopterin. L-Serine + 5,6,7,8-Tetrahydromethanopterin <=> 5,10-Methylenetetrahydromethanopterin + Glycine + H2O (R09099, EC 2.1.2.1). Catalysed by glycine hydroxymethyltransferase: glyA.
* 2-Phospho-D-glycerate <=> 3-Phospho-D-glycerate (R01518, EC 5.4.2.11). Catalysed by 2,3-bisphosphoglycerate-dependent phosphoglycerate mutase: Q4V65_35405.
* Maleylpyruvate <=> 3-Fumarylpyruvate (R03868, EC 5.2.1.4). Catalysed by maleylpyruvate isomerase: Q4V65_04415.
* 3,4-Dihydroxybenzoate <=> 3-Carboxy-cis,cis-muconate. 3,4-Dihydroxybenzoate + Oxygen <=> 3-Carboxy-cis,cis-muconate (R01631, EC 1.13.11.3). Catalysed by protocatechuate 3,4-dioxygenase, alpha subunit: pcaG (Q4V65_12815); protocatechuate 3,4-dioxygenase, beta subunit: pcaH (Q4V65_12810).
* Formate <=> CO2. Formate + NAD+ <=> H+ + CO2 + NADH (R00519, EC 1.17.1.9). Catalysed by formate dehydrogenase major subunit: fdh (Q4V65_47815).
* Benzoyl-CoA <=> 2,3-Epoxy-2,3-dihydrobenzoyl-CoA. Benzoyl-CoA + NADPH + H+ + Oxygen <=> 2,3-Epoxy-2,3-dihydrobenzoyl-CoA + NADP+ + H2O (R09555, EC 1.14.13.208). Catalysed by benzoyl-CoA 2,3-epoxidase subunit B: boxB (Q4V65_40840).
* 2,3-Dihydroxybenzoate <=> 3-Carboxy-2-hydroxymuconate semialdehyde. 2,3-Dihydroxybenzoate + Oxygen <=> 3-Carboxy-2-hydroxymuconate semialdehyde (R01507, EC 1.13.11.14). Catalysed by 2,3-dihydroxy-p-cumate/2,3-dihydroxybenzoate 3,4-dioxygenase: Q4V65_45125.
* Formaldehyde <=> 5,10-Methylenetetrahydromethanopterin. 5,6,7,8-Tetrahydromethanopterin + Formaldehyde <=> 5,10-Methylenetetrahydromethanopterin + H2O (R08058, EC 4.2.1.147). Catalysed by 5,6,7,8-tetrahydromethanopterin hydro-lyase: fae (Q4V65_10590).
* 3-Hydroxybenzaldehyde <=> 3-Hydroxybenzoate. 3-Hydroxybenzaldehyde + NAD+ + H2O <=> 3-Hydroxybenzoate + NADH + H+ (R07667, EC 1.2.1.28). Catalysed by benzaldehyde dehydrogenase (NAD): Q4V65_27435.
* 4-Hydroxybenzaldehyde <=> 4-Hydroxybenzoate. 4-Hydroxybenzaldehyde + NAD+ + H2O <=> 4-Hydroxybenzoate + NADH + H+ (R01293, EC 1.2.1.28). Catalysed by benzaldehyde dehydrogenase (NAD): Q4V65_27435.
* 2-Dehydro-3-deoxy-D-gluconate <=> (4S)-4,6-Dihydroxy-2,5-dioxohexanoate. 2-Dehydro-3-deoxy-D-gluconate + NAD+ <=> (4S)-4,6-Dihydroxy-2,5-dioxohexanoate + NADH + H+ (R01542, EC 1.1.1.127). Catalysed by 2-dehydro-3-deoxy-D-gluconate 5-dehydrogenase: kduD (Q4V65_24200).
* Xanthine <=> Urate. Xanthine + NAD+ + H2O <=> Urate + NADH + H+ (R02103, EC 1.17.1.4). Catalysed by xanthine dehydrogenase YagR molybdenum-binding subunit: Q4V65_07165; xanthine dehydrogenase YagS FAD-binding subunit: Q4V65_07170.
* Urate <=> 5-Hydroxyisourate. Urate + Oxygen + H2O <=> 5-Hydroxyisourate + Hydrogen peroxide (R02106, EC 1.7.3.3). Catalysed by urate oxidase: pucL (Q4V65_00230).
* 5-Hydroxyisourate <=> 5-Hydroxy-2-oxo-4-ureido-2,5-dihydro-1H-imidazole-5-carboxylate. 5-Hydroxyisourate + H2O <=> 5-Hydroxy-2-oxo-4-ureido-2,5-dihydro-1H-imidazole-5-carboxylate (R06601, EC 3.5.2.17). Catalysed by 5-hydroxyisourate hydrolase: uraH (Q4V65_00225).
* (S)-Allantoin <=> Allantoate. (S)-Allantoin + H2O <=> Allantoate (R02425, EC 3.5.2.5). Catalysed by allantoinase: allB (Q4V65_00185).
* Allantoate <=> (S)-Ureidoglycolate + Urea. Allantoate + H2O <=> (S)-Ureidoglycolate + Urea (R02422, EC 3.5.3.4). Catalysed by allantoicase: alc (Q4V65_00180).
* Urea <=> HCO3- + Ammonia. Urea + 2 H2O <=> HCO3- + 2 Ammonia (R13420, EC 3.5.1.5). Catalysed by urease subunit beta: Q4V65_22955.
* Ammonia <=> L-Glutamine. ATP + L-Glutamate + Ammonia <=> ADP + Orthophosphate + L-Glutamine (R00253, EC 6.3.1.2). Catalysed by glutamine synthetase: Q4V65_16535.
* 1,3,7-Trimethyluric acid <=> 3,6,8-Trimethylallantoin. 1,3,7-Trimethyluric acid + Oxygen + 2 H2O <=> 3,6,8-Trimethylallantoin + CO2 + Hydrogen peroxide (R07981, EC 1.7.3.3). Catalysed by urate oxidase: pucL.
* O-Phospho-L-serine <=> L-Serine. O-Phospho-L-serine + H2O <=> L-Serine + Orthophosphate (R00582, EC 3.1.3.3). Catalysed by phosphoserine phosphatase: serB (Q4V65_18175).
* beta-D-Glucose <=> beta-D-Glucose 6-phosphate. Polyphosphate + beta-D-Glucose <=> Polyphosphate + beta-D-Glucose 6-phosphate (R02187, EC 2.7.1.63). Catalysed by polyphosphate glucokinase: ppgK (Q4V65_35580).
* alpha-D-Glucose <=> alpha-D-Glucose 6-phosphate. Polyphosphate + alpha-D-Glucose <=> Polyphosphate + alpha-D-Glucose 6-phosphate (R02189, EC 2.7.1.63). Catalysed by polyphosphate glucokinase: ppgK.
* D-Glucose 1-phosphate <=> alpha-D-Glucose 6-phosphate (R00959, EC 5.4.2.2). Catalysed by phosphoglucomutase: pgm (Q4V65_35965).
* Butanoyl-CoA <=> Crotonoyl-CoA. Butanoyl-CoA + NADP+ <=> Crotonoyl-CoA + NADPH + H+ (R09738, EC 1.3.1.86). Catalysed by crotonyl-CoA reductase: ccrA (Q4V65_32140).
* myo-Inositol <=> 2,4,6/3,5-Pentahydroxycyclohexanone. myo-Inositol + NAD+ <=> 2,4,6/3,5-Pentahydroxycyclohexanone + NADH + H+ (R01183, EC 1.1.1.18). Catalysed by myo-inositol 2-dehydrogenase / D-chiro-inositol 1-dehydrogenase: Q4V65_27190.
* 2,4,6/3,5-Pentahydroxycyclohexanone <=> 3D-3,5/4-Trihydroxycyclohexane-1,2-dione. 2,4,6/3,5-Pentahydroxycyclohexanone <=> 3D-3,5/4-Trihydroxycyclohexane-1,2-dione + H2O (R02782, EC 4.2.1.44). Catalysed by inosose dehydratase: Q4V65_27195.
* 2-Deoxy-5-keto-D-gluconic acid <=> 2-Deoxy-5-keto-D-gluconic acid 6-phosphate. 2-Deoxy-5-keto-D-gluconic acid + ATP <=> 2-Deoxy-5-keto-D-gluconic acid 6-phosphate + ADP (R05661, EC 2.7.1.92). Catalysed by 5-dehydro-2-deoxygluconokinase: iolC (Q4V65_27215).
* Benzoyl phosphate <=> Benzoate. Benzoyl phosphate + H2O <=> Benzoate + Orthophosphate (R01421, EC 3.6.1.7). Catalysed by acylphosphatase: Q4V65_33210.
* Cholesterol <=> Cholest-4-en-3-one. Cholesterol + Oxygen <=> Cholest-4-en-3-one + Hydrogen peroxide (R01459, EC 1.1.3.6). Catalysed by cholesterol oxidase: Q4V65_33820.
* Pyridoxamine <=> Pyridoxal. Pyridoxamine + H2O + Oxygen <=> Pyridoxal + Ammonia + Hydrogen peroxide (R01710, EC 1.4.3.5). Catalysed by pyridoxamine 5'-phosphate oxidase: pdxH (Q4V65_22930).
* Pyridoxine <=> Pyridoxal. Pyridoxine + Oxygen <=> Pyridoxal + Hydrogen peroxide (R01711, EC 1.4.3.5). Catalysed by pyridoxamine 5'-phosphate oxidase: pdxH.
* L-Homoserine <=> O-Phospho-L-homoserine. ATP + L-Homoserine <=> ADP + O-Phospho-L-homoserine (R01771, EC 2.7.1.39). Catalysed by homoserine kinase: thrB (Q4V65_31805).
* O-Phospho-L-homoserine <=> L-Threonine. O-Phospho-L-homoserine + H2O <=> L-Threonine + Orthophosphate (R01466, EC 4.2.3.1). Catalysed by threonine synthase: thrC (Q4V65_16015).
* Androstenedione <=> Androsta-1,4-diene-3,17-dione. Androstenedione + Acceptor <=> Androsta-1,4-diene-3,17-dione + Reduced acceptor (R09884, EC 1.3.99.4). Catalysed by 3-oxosteroid 1-dehydrogenase: kstD (Q4V65_12060), kstD (Q4V65_43135).
* 3,4-Dihydroxy-9,10-secoandrosta-1,3,5(10)-triene-9,17-dione <=> 3-Hydroxy-5,9,17-trioxo-4,5:9,10-disecoandrosta-1(10),2-dien-4-oate. 3,4-Dihydroxy-9,10-secoandrosta-1,3,5(10)-triene-9,17-dione + Oxygen <=> 3-Hydroxy-5,9,17-trioxo-4,5:9,10-disecoandrosta-1(10),2-dien-4-oate (R04597, EC 1.13.11.25). Catalysed by 3,4-dihydroxy-9,10-secoandrosta-1,3,5(10)-triene-9,17-dione 4,5-dioxygenase: hsaC (Q4V65_43215).
* 3-[(3aS,4S,7aS)-7a-Methyl-1,5-dioxo-octahydro-1H-inden-4-yl]propanoyl-CoA <=> 3-[(3aS,4S,5R,7aS)-5-Hydroxy-7a-methyl-1-oxooctahydro-1H-inden-4-yl]propanoyl-CoA (R13475, EC 1.1.-.-). Catalysed by hydroxylacyl dehydrogenase: Q4V65_00870.
* L-Rhamnose <=> L-Rhamnulose (R02437, EC 5.3.1.14). Catalysed by L-rhamnose isomerase / sugar isomerase: rhaI (Q4V65_41400).
* N-Succinyl-LL-2,6-diaminoheptanedioate <=> LL-2,6-Diaminoheptanedioate. N-Succinyl-LL-2,6-diaminoheptanedioate + H2O <=> Succinate + LL-2,6-Diaminoheptanedioate (R02734, EC 3.5.1.18). Catalysed by succinyl-diaminopimelate desuccinylase: dapE (Q4V65_21345).
* LL-2,6-Diaminoheptanedioate <=> meso-2,6-Diaminoheptanedioate (R02735, EC 5.1.1.7). Catalysed by diaminopimelate epimerase: dapF (Q4V65_36265).
* meso-2,6-Diaminoheptanedioate <=> L-Lysine. meso-2,6-Diaminoheptanedioate <=> L-Lysine + CO2 (R00451, EC 4.1.1.20). Catalysed by diaminopimelate decarboxylase: lysA (Q4V65_27380).
* 2-Carboxy-2,5-dihydro-5-oxofuran-2-acetate <=> 2-Oxo-2,3-dihydrofuran-5-acetate. 2-Carboxy-2,5-dihydro-5-oxofuran-2-acetate <=> 2-Oxo-2,3-dihydrofuran-5-acetate + CO2 (R03470, EC 4.1.1.44). Catalysed by 4-carboxymuconolactone decarboxylase: Q4V65_23820.
* (2E)-5-Methylhexa-2,4-dienoyl-CoA <=> 3-Hydroxy-5-methylhex-4-enoyl-CoA. (2E)-5-Methylhexa-2,4-dienoyl-CoA + H2O <=> 3-Hydroxy-5-methylhex-4-enoyl-CoA (R08093, EC 4.2.1.17). Catalysed by enoyl-CoA hydratase: Q4V65_28750, Q4V65_32495.
* 4-Hydroxyphenylglyoxylate <=> 4-Hydroxybenzaldehyde. 4-Hydroxyphenylglyoxylate <=> 4-Hydroxybenzaldehyde + CO2 (R02672, EC 4.1.1.7). Catalysed by benzoylformate decarboxylase: mdlC (Q4V65_08995).
* O-Phospho-L-serine <=> 3-Phosphonooxypyruvate. O-Phospho-L-serine + 2-Oxoglutarate <=> 3-Phosphonooxypyruvate + L-Glutamate (R04173, EC 2.6.1.52). Catalysed by phosphoserine aminotransferase: serC (Q4V65_22975).
* 2,3,4,5-Tetrahydrodipicolinate <=> (2S,4S)-4-Hydroxy-2,3,4,5-tetrahydrodipicolinate. 2,3,4,5-Tetrahydrodipicolinate + NAD+ + H2O <=> (2S,4S)-4-Hydroxy-2,3,4,5-tetrahydrodipicolinate + NADH + H+ (R04198, EC 1.17.1.8). Catalysed by 4-hydroxy-tetrahydrodipicolinate reductase: dapB (Q4V65_33955).
* 2,3,4,5-Tetrahydrodipicolinate <=> (2S,4S)-4-Hydroxy-2,3,4,5-tetrahydrodipicolinate. 2,3,4,5-Tetrahydrodipicolinate + NADP+ + H2O <=> (2S,4S)-4-Hydroxy-2,3,4,5-tetrahydrodipicolinate + NADPH + H+ (R04199, EC 1.17.1.8). Catalysed by 4-hydroxy-tetrahydrodipicolinate reductase: dapB.
* Protoanemonin <=> cis-Acetylacrylate. Protoanemonin + H2O <=> cis-Acetylacrylate (R05510, EC 3.1.1.45). Catalysed by carboxymethylenebutenolidase: Q4V65_07090.
* 2,3,4,5-Tetrahydrodipicolinate <=> N-Succinyl-2-L-amino-6-oxoheptanedioate. Succinyl-CoA + 2,3,4,5-Tetrahydrodipicolinate + H2O <=> CoA + N-Succinyl-2-L-amino-6-oxoheptanedioate (R04365, EC 2.3.1.117). Catalysed by 2,3,4,5-tetrahydropyridine-2,6-dicarboxylate N-succinyltransferase: dapD (Q4V65_21350).
* cis-4-Carboxymethylenebut-2-en-4-olide <=> 2-Maleylacetate. cis-4-Carboxymethylenebut-2-en-4-olide + H2O <=> 2-Maleylacetate (R03893, EC 3.1.1.45). Catalysed by carboxymethylenebutenolidase: Q4V65_07090.
* 1,2-Dichloroethane <=> 2-Chloroethanol. 1,2-Dichloroethane + H2O <=> 2-Chloroethanol + Hydrochloric acid (R05284, EC 3.8.1.5). Catalysed by haloalkane dehalogenase: Q4V65_00705.
* Chloroacetaldehyde <=> Chloroacetic acid. Chloroacetaldehyde + NAD+ + H2O <=> Chloroacetic acid + NADH + H+ (R05286, EC 1.2.1.3). Catalysed by aldehyde dehydrogenase (NAD+): Q4V65_48155.
* trans-1,3-Dichloropropene <=> trans-3-Chloro-2-propene-1-ol. trans-1,3-Dichloropropene + H2O <=> trans-3-Chloro-2-propene-1-ol + Hydrochloric acid (R05367, EC 3.8.1.5). Catalysed by haloalkane dehalogenase: Q4V65_00705.
* trans-3-Chloroallyl aldehyde <=> trans-3-Chloroacrylic acid. trans-3-Chloroallyl aldehyde + H2O <=> trans-3-Chloroacrylic acid + 2 H+ (R05237, EC 1.2.1.3). Catalysed by aldehyde dehydrogenase (NAD+): Q4V65_48155.
* cis-1,3-Dichloropropene <=> cis-3-Chloro-2-propene-1-ol. cis-1,3-Dichloropropene + H2O <=> cis-3-Chloro-2-propene-1-ol + Hydrochloric acid (R05368, EC 3.8.1.5). Catalysed by haloalkane dehalogenase: Q4V65_00705.
* cis-3-Chloroallyl aldehyde <=> cis-3-Chloroacrylic acid. cis-3-Chloroallyl aldehyde + H2O <=> cis-3-Chloroacrylic acid + 2 H+ (R05238, EC 1.2.1.3). Catalysed by aldehyde dehydrogenase (NAD+): Q4V65_48155.
* 1,3,4,6-Tetrachloro-1,4-cyclohexadiene <=> 2,4,5-Trichloro-2,5-cyclohexadiene-1-ol. 1,3,4,6-Tetrachloro-1,4-cyclohexadiene + H2O <=> 2,4,5-Trichloro-2,5-cyclohexadiene-1-ol + Hydrochloric acid (R05369, EC 3.8.1.5). Catalysed by haloalkane dehalogenase: Q4V65_00705.
* 2,4,5-Trichloro-2,5-cyclohexadiene-1-ol <=> 2,5-Dichloro-2,5-cyclohexadiene-1,4-diol. 2,4,5-Trichloro-2,5-cyclohexadiene-1-ol + H2O <=> 2,5-Dichloro-2,5-cyclohexadiene-1,4-diol + Hydrochloric acid (R05370, EC 3.8.1.5). Catalysed by haloalkane dehalogenase: Q4V65_00705.
* Phenylpropanoate <=> cis-3-(Carboxy-ethyl)-3,5-cyclo-hexadiene-1,2-diol. Phenylpropanoate + Oxygen + NADH + H+ <=> cis-3-(Carboxy-ethyl)-3,5-cyclo-hexadiene-1,2-diol + NAD+ (R06782, EC 1.14.12.19). Catalysed by 3-phenylpropionate/trans-cinnamate dioxygenase ferredoxin component: Q4V65_43570.
* cis-2-Chloro-4-carboxymethylenebut-2-en-1,4-olide <=> 2-Chloromaleylacetate. cis-2-Chloro-4-carboxymethylenebut-2-en-1,4-olide + H2O <=> 2-Chloromaleylacetate (R05511, EC 3.1.1.45). Catalysed by carboxymethylenebutenolidase: Q4V65_07090.
* trans-4-Carboxymethylenebut-2-en-4-olide <=> 2-Maleylacetate. trans-4-Carboxymethylenebut-2-en-4-olide + H2O <=> 2-Maleylacetate (R06838, EC 3.1.1.45). Catalysed by carboxymethylenebutenolidase: Q4V65_07090.
* Urea-1-carboxylate <=> CO2. Urea-1-carboxylate + H2O <=> 2 CO2 + 2 Ammonia (R00005, EC 3.5.1.54). Catalysed by allophanate hydrolase: atzF (Q4V65_02995).
* 2,5-Dichloro-carboxymethylenebut-2-en-4-olide <=> 2,5-Dichloro-4-oxohex-2-enedioate. 2,5-Dichloro-carboxymethylenebut-2-en-4-olide + H2O <=> 2,5-Dichloro-4-oxohex-2-enedioate (R06835, EC 3.1.1.45). Catalysed by carboxymethylenebutenolidase: Q4V65_07090.
* alpha-Oxo-benzeneacetic acid <=> Benzaldehyde. alpha-Oxo-benzeneacetic acid <=> Benzaldehyde + CO2 (R01764, EC 4.1.1.7). Catalysed by benzoylformate decarboxylase: mdlC.
* beta-1,2,3,4,5,6-Hexachlorocyclohexane <=> beta-2,3,4,5,6-Pentachlorocyclohexanol. beta-1,2,3,4,5,6-Hexachlorocyclohexane + H2O <=> beta-2,3,4,5,6-Pentachlorocyclohexanol + Hydrochloric acid (R07669, EC 3.8.1.5). Catalysed by haloalkane dehalogenase: Q4V65_00705.
* beta-2,3,4,5,6-Pentachlorocyclohexanol <=> beta-2,3,5,6-Tetrachloro-1,4-cyclohexanediol. beta-2,3,4,5,6-Pentachlorocyclohexanol + H2O <=> beta-2,3,5,6-Tetrachloro-1,4-cyclohexanediol + Hydrochloric acid (R07670, EC 3.8.1.5). Catalysed by haloalkane dehalogenase: Q4V65_00705.
* Thiobenzamide <=> Thiobenzamide S-oxide. Thiobenzamide + Oxygen + NADPH + H+ <=> Thiobenzamide S-oxide + NADP+ + H2O (R07836, EC 1.14.13.-). Catalysed by monooxygenase: Q4V65_45435.
* Thiobenzamide S-oxide <=> Thiobenzamide S,S-dioxide. Thiobenzamide S-oxide + NADPH + H+ + Oxygen <=> Thiobenzamide S,S-dioxide + NADP+ + H2O (R07837, EC 1.14.13.-). Catalysed by monooxygenase: Q4V65_45435.
* 2,4-Diamino-6-nitrotoluene <=> 2,4-Diamino-6-hydroxylaminotoluene (R08034, EC 1.12.99.6). Catalysed by hydrogenase small subunit: Q4V65_52775.
* 5-Fluoromuconolactone <=> 2-Maleylacetate. 5-Fluoromuconolactone + H2O <=> 2-Maleylacetate + Hydrofluoric acid (R08120, EC 3.1.1.45). Catalysed by carboxymethylenebutenolidase: Q4V65_07090.
* 4-Fluoromuconolactone <=> 2-Maleylacetate. 4-Fluoromuconolactone + H2O <=> 2-Maleylacetate + Hydrofluoric acid (R08121, EC 3.1.1.45). Catalysed by carboxymethylenebutenolidase: Q4V65_07090.
* 2,3,5-Trichlorodienelactone <=> 2,3,5-Trichloromaleylacetate. 2,3,5-Trichlorodienelactone + H2O <=> 2,3,5-Trichloromaleylacetate (R09136, EC 3.1.1.45). Catalysed by carboxymethylenebutenolidase: Q4V65_07090.
* 3-Chloro-2-methyldienelactone <=> 3-Chloro-2-methylmaleylacetate. 3-Chloro-2-methyldienelactone + H2O <=> 3-Chloro-2-methylmaleylacetate (R09220, EC 3.1.1.45). Catalysed by carboxymethylenebutenolidase: Q4V65_07090.
* 2-Chloro-5-methyl-cis-dienelactone <=> 2-Chloro-5-methylmaleylacetate. 2-Chloro-5-methyl-cis-dienelactone + H2O <=> 2-Chloro-5-methylmaleylacetate (R09222, EC 3.1.1.45). Catalysed by carboxymethylenebutenolidase: Q4V65_07090.
* 1D-chiro-Inositol <=> 1-Keto-D-chiro-inositol. 1D-chiro-Inositol + NAD+ <=> 1-Keto-D-chiro-inositol + NADH + H+ (R09951, EC 1.1.1.369). Catalysed by myo-inositol 2-dehydrogenase / D-chiro-inositol 1-dehydrogenase: Q4V65_27190.
* (3aS,4S,5R,7aS)-5-Hydroxy-7a-methyl-1-oxooctahydro-1H-indene-4-carboxyl-CoA <=> (7aS)-7a-Methyl-1,5-dioxo-2,3,5,6,7,7a-hexahydro-1H-indene-4-carboxyl-CoA (R13480). Catalysed by hydroxylacyl dehydrogenase: Q4V65_00870.
* Carboxyguanidine <=> Urea-1-carboxylate. Carboxyguanidine + H2O <=> Urea-1-carboxylate + Ammonia (R13628, EC 3.5.1.140). Catalysed by carboxyguanidine deiminase: Q4V65_02985.

Other genes on the map:
* ssuE (Q4V65_20785): dimethylsulfone monooxygenase [K17228; EC 1.14.14.35]
* Q4V65_43100: acyl-CoA dehydrogenase family protein [K22822; EC 1.3.99.-]

This pathway is Microbial metabolism in diverse environments - Kutzneria buriramensis.
KEGG pathway kbr01120

Modules complete in this genome:
* Pentose phosphate pathway, oxidative phase, glucose-6P => ribulose-5P (M00006)
* Pentose phosphate pathway, non-oxidative phase, fructose-6P => ribose-5P (M00007)
* Entner-Doudoroff pathway, glucose-6P => glyceraldehyde-3P + pyruvate (M00008)
* Assimilatory sulfate reduction, sulfate => H2S (M00176)
